AGORA2 Streptococcus mutans N3209: Starch and sucrose metabolism
Organism: Streptococcus mutans N3209
19 reactions and 13 genes.

- Maltose + maltotriose => D-glucose + Maltotetraose in the cytosol. Amylomaltase (maltotriose) (EC 2.4.1.25), encoded by SMU75_RS07045.
- H2O + alpha-Methyl-D-glucoside <=> D-glucose + methanol in the cytosol. beta-glucosidase (methyl-alpha-D-glucoside) (EC 3.2.1.21), encoded by SMU75_RS0109410 or SMU75_RS0109415.
- H2O + beta-Methylglucoside <=> D-glucose + methanol in the cytosol. beta-glucosidase (EC 3.2.1.21), encoded by SMU75_RS0109410 or SMU75_RS0109415.
- 2 Sucrose <=> 1F-beta-D-Fructosylsucrose + D-glucose in the cytosol. Sucrose:sucrose 1F-beta-D-fructosyltransferase, encoded by I6L88_RS06755 or SMU75_RS02005.
- Maltose + Maltotetraose => D-glucose + maltopentaose in the cytosol. Amylomaltase (maltotetraose) (EC 2.4.1.25), encoded by SMU75_RS07045.
- Maltose + maltopentaose => D-glucose + Maltohexaose in the cytosol. Amylomaltase (maltopentaose) (EC 2.4.1.25), encoded by SMU75_RS07045.
- Maltose + Maltohexaose => D-glucose + maltoheptaose in the cytosol. Amylomaltase (maltohexaose) (EC 2.4.1.25), encoded by SMU75_RS07045.
- maltoheptaose + phosphate <=> D-Glucose 1-phosphate + Maltohexaose in the cytosol. Maltodextrin phosphorylase (maltoheptaose) (EC 2.4.1.1), encoded by SMU75_RS07040.
- 3-Phospho-D-glyceroyl phosphate + D-Glucose 1-phosphate <=> 3-Phospho-D-glycerate + Alpha-D-Glucose 1,6-bisphosphate in the cytosol. 3 phospho D glyceroyl phosphate alpha D glucose 1 phosphate 6 phosphotransferase, encoded by SMU75_RS09300.
- maltopentaose + phosphate <=> D-Glucose 1-phosphate + Maltotetraose in the cytosol. Maltodextrin phosphorylase (maltopentaose) (EC 2.4.1.1), encoded by SMU75_RS07040.
- Maltohexaose + phosphate <=> D-Glucose 1-phosphate + maltopentaose in the cytosol. Maltodextrin phosphorylase (maltohexaose) (EC 2.4.1.1), encoded by SMU75_RS07040.
- 8 H2O + starch, structure 1 (1,6-{7[1,4-Glc], 4[1,4-Glc]}) => 8 D-glucose + starch, structure 2 (1,6-{2[1,4-Glc], [1,4-Glc]}) in the extracellular space. Alpha-Amylase, Extracellular (Strch1 -> Strch2), no gene assigned.
- H2O + starch, structure 2 (1,6-{2[1,4-Glc], [1,4-Glc]}) => D-glucose + Maltose in the extracellular space. Oligo-1, 6-Glucosidase (Strch2 ->Strch3), Extracellular, no gene assigned.
- cellobiose + H2O => 2 D-glucose in the cytosol. 1,4-beta-D-Glucan glucohydrolase (EC 3.2.1.21), encoded by SMU75_RS0109410 or SMU75_RS0109415.
- H2O + Sucrose 6-phosphate => D-Fructose + D-Glucose 6-phosphate in the cytosol. beta-fructofuranosidase (EC 3.2.1.26), encoded by SMU75_RS03805.
- ADP alpha-D-glucoside(2-) => ADP + Glycogen + H+ in the cytosol. glycogen synthase (ADPGlc) (EC 2.4.1.21), encoded by SMU75_RS06915.
- Glycogen + phosphate => D-Glucose 1-phosphate in the cytosol. glycogen phosphorylase, encoded by SMU75_RS07040 or (SMU75_RS06910 or WP_002351157.1 or WP_002351160.1).
- H2O + Maltose 6-phosphate => D-Glucose 6-phosphate + D-glucose in the cytosol. maltose-6-phosphate hydrolase (EC 3.2.1.122), no gene assigned.
- H2O + alpha,alpha-Trehalose 6-phosphate => D-Glucose 6-phosphate + D-glucose in the cytosol. trehalose-6-phosphate hydrolase (EC 3.2.1.93), encoded by SMU75_RS05655.